One subsystem of AGORA2 Bacillus cereus AH1273, a genome-scale metabolic model of Bacillus cereus AH1273, version 2.01: 191 reactions and 39 genes (part 1 of 2).

1. 14-methyl-hexa-decanoyl-ACP[acyl-carrier-protein] transferase, EC 2.3.1.180
   14-methyl-hexa-decanoyl-ACP + CoA ⇌ acyl carrier protein + fa12coa,Anteiso-C17:0 CoA Anteisoheptadecanoyl-CoA  (cytosol)
   Genes: BCERE0030_RS17700

2. 2-methylbutanoyl-CoA[acyl-carrier-protein] transferase, EC 2.3.1.180
   2-methylbutanoyl-CoA(4-) + acyl carrier protein ⇌ 2-methylbutanoyl-ACP,2-methylbutyryl-ACP + CoA  (cytosol)
   Genes: BCERE0030_RS17700

3. 12-methyl-tetra-decanoyl-ACP[acyl-carrier-protein] transferase, EC 2.3.1.180
   12-methyl-tetra-decanoyl-ACP + CoA ⇌ acyl carrier protein + fa4coa,Anteiso-C15:0 CoA Anteisopentadecanoyl-CoA  (cytosol)
   Genes: BCERE0030_RS17700

4. 2-methylpropionyl-CoA[acyl-carrier-protein] transferase, EC 2.3.1.180
   acyl carrier protein + isobutyryl-CoA(4-) ⇌ 2-methylpropionyl-ACP,isobutyryl-ACP + CoA  (cytosol)
   Genes: BCERE0030_RS17700

5. 14-methyl-pentadecanoyl-ACP[acyl-carrier-protein] transferase, EC 2.3.1.180
   14-methyl-pentadecanoyl-ACP + CoA ⇌ acyl carrier protein + fa6coa,Iso-C16:0 CoA Isohexadecanoyl-CoA  (cytosol)
   Genes: BCERE0030_RS17700

6. 15-methyl-hexa-decanoyl-ACP[acyl-carrier-protein] transferase, EC 2.3.1.180
   15-methyl-hexa-decanoyl-ACP + CoA ⇌ acyl carrier protein + fa11coa, Iso-C17:0 CoA Isoheptadecanoyl-CoA  (cytosol)
   Genes: BCERE0030_RS17700

7. 13-methyl-tetra-decanoyl-ACP[acyl-carrier-protein] transferase, EC 2.3.1.180
   13-methyl-tetra-decanoyl-ACP + CoA ⇌ acyl carrier protein + fa3coa,Iso-C15:0 CoA Isopentadecanoyl-CoA  (cytosol)
   Genes: BCERE0030_RS17700

8. 12-methyl-tridecanoyl-ACP[acyl-carrier-protein] transferase, EC 2.3.1.180
   12-methyl-tridecanoyl-ACP + CoA ⇌ acyl carrier protein + fa1coa,Iso-C14:0 CoA Isotetradecanoyl-CoA  (cytosol)
   Genes: BCERE0030_RS17700

9. 3-methylbutanoyl-CoA[acyl-carrier-protein] transferase, EC 2.3.1.180
   acyl carrier protein + Isovaleryl-CoA ⇌ 3-methylbutanoyl-ACP,isovaleryl-ACP + CoA  (cytosol)
   Genes: BCERE0030_RS17700

10. hexadecanoyl-ACP[acyl-carrier-protein] transferase, EC 2.3.1.180
   CoA + Palmitoyl-ACP (n-C16:0ACP) ⇌ acyl carrier protein + Palmitoyl-CoA (n-C16:0CoA)  (cytosol)
   Genes: BCERE0030_RS17700

11. stearyl-ACP[acyl-carrier-protein] transferase, EC 2.3.1.180
   CoA + Octadecanoyl-ACP (n-C18:0ACP) ⇌ acyl carrier protein + Stearoyl-CoA (n-C18:0CoA)  (cytosol)
   Genes: BCERE0030_RS17700

12. tetradecanoyl-ACP[acyl-carrier-protein] transferase, EC 2.3.1.180
   CoA + Myristoyl-ACP (n-C14:0ACP) ⇌ acyl carrier protein + Tetradecanoyl-CoA (n-C14:0CoA)  (cytosol)
   Genes: BCERE0030_RS17700

13. myristoyl-1-acylglycerol-3-phosphate O-acyltransferase, EC 2.3.1.51
   1-tetradecanoyl-sn-glycerol 3-phosphate + Tetradecanoyl-CoA (n-C14:0CoA) → CoA + 1,2-ditetradecanoyl-sn-glycerol 3-phosphate  (cytosol)
   Genes: BCERE0030_RS01080 or BCERE0030_RS10610

14. CDP-diacylglycerol synthetase (n-C14:0), EC 2.7.7.41
   CTP + H+ + 1,2-ditetradecanoyl-sn-glycerol 3-phosphate → CDP-1,2-ditetradecanoylglycerol + Diphosphate  (cytosol)
   Genes: BCERE0030_RS17665

15. Phosphatidylglycerol synthase (n-C14:0), EC 2.7.8.5
   CDP-1,2-ditetradecanoylglycerol + Glycerol 3-phosphate → CMP + H+ + Phosphatidylglycerophosphate (ditetradecanoyl, n-C14:0)  (cytosol)
   Genes: BCERE0030_RS17435

16. phosphatidylglycerol phosphate phosphatase (n-C14:0), EC 3.1.3.27
   H2O + Phosphatidylglycerophosphate (ditetradecanoyl, n-C14:0) → Phosphatidylglycerol (ditetradecanoyl, n-C14:0) + phosphate  (cytosol)
   Genes: BCERE0030_RS06195 or BCERE0030_RS10905 or BCERE0030_RS22385

17. myristoyl-cardiolipin synthase, EC 2.7.8.-
   2 Phosphatidylglycerol (ditetradecanoyl, n-C14:0) ⇌ cardiolipin (tetratetradecanoyl, n-C14:0) + Glycerol  (cytosol)
   Genes: BCERE0030_RS04535 or BCERE0030_RS26620 or BCERE0030_RS25100 or BCERE0030_RS02780 or BCERE0030_RS05740 or BCERE0030_RS08570 or BCERE0030_RS09765

18. palmitoyl-cardiolipin synthase, EC 2.7.8.-
   2 Phosphatidylglycerol (dihexadecanoyl, n-C16:0) ⇌ cardiolipin (tetrahexadecanoyl, n-C16:0) + Glycerol  (cytosol)
   Genes: BCERE0030_RS09765 or BCERE0030_RS08570 or BCERE0030_RS05740 or BCERE0030_RS02780 or BCERE0030_RS25100 or BCERE0030_RS26620 or BCERE0030_RS04535

19. stearoyl-cardiolipin synthase, EC 2.7.8.-
   2 Phosphatidylglycerol (dioctadecanoyl, n-C18:0) ⇌ cardiolipin (tetraoctadecanoyl, n-C18:0) + Glycerol  (cytosol)
   Genes: BCERE0030_RS08570 or BCERE0030_RS05740 or BCERE0030_RS02780 or BCERE0030_RS09765 or BCERE0030_RS25100 or BCERE0030_RS04535 or BCERE0030_RS26620

20. anteisopentadecanoyl-cardiolipin synthase, EC 2.7.8.-
   2 Phosphatidylglycerol (12-methyl-tetradecanoyl, anteiso-C15) ⇌ cardiolipin (12-methyl-tetradecanoyl, anteiso-C15) + Glycerol  (cytosol)
   Genes: BCERE0030_RS04535 or BCERE0030_RS26620 or BCERE0030_RS25100 or BCERE0030_RS09765 or BCERE0030_RS02780 or BCERE0030_RS05740 or BCERE0030_RS08570

21. anteisoheptadecanoyl-cardiolipin synthase, EC 2.7.8.-
   2 Phosphatidylglycerol (14-methyl-hexadecanoyl, anteiso-C17) ⇌ cardiolipin (14-methyl-hexadecanoyl, anteiso-C17) + Glycerol  (cytosol)
   Genes: BCERE0030_RS09765 or BCERE0030_RS08570 or BCERE0030_RS05740 or BCERE0030_RS02780 or BCERE0030_RS25100 or BCERE0030_RS26620 or BCERE0030_RS04535

22. isotetradecanoyl-cardiolipin synthase, EC 2.7.8.-
   2 Phosphatidylglycerol (12-methyltridecanoyl, iso-C14) ⇌ cardiolipin (12-methyl-tridecanoyl, iso-C14) + Glycerol  (cytosol)
   Genes: BCERE0030_RS02780 or BCERE0030_RS05740 or BCERE0030_RS08570 or BCERE0030_RS09765 or BCERE0030_RS04535 or BCERE0030_RS26620 or BCERE0030_RS25100

23. isopentadecanoyl-cardiolipin synthase, EC 2.7.8.-
   2 Phosphatidylglycerol (13-methyltetradecanoyl, iso-C15) ⇌ cardiolipin (13-methyl-tetradecanoyl, iso-C15) + Glycerol  (cytosol)
   Genes: BCERE0030_RS25100 or BCERE0030_RS04535 or BCERE0030_RS26620 or BCERE0030_RS08570 or BCERE0030_RS02780 or BCERE0030_RS05740 or BCERE0030_RS09765

24. isohexadecanoyl-cardiolipin synthase, EC 2.7.8.-
   2 Phosphatidylglycerol (14-methylpentadecanoyl, iso-C16) ⇌ cardiolipin (14-methyl-pentadecanoyl, iso-C16) + Glycerol  (cytosol)
   Genes: BCERE0030_RS25100 or BCERE0030_RS04535 or BCERE0030_RS26620 or BCERE0030_RS09765 or BCERE0030_RS08570 or BCERE0030_RS05740 or BCERE0030_RS02780

25. isoheptadecanoyl-cardiolipin synthase, EC 2.7.8.-
   2 Phosphatidylglycerol (15-methyl-hexadecanoyl, iso-C17) ⇌ cardiolipin (15-methyl-hexadecanoyl, iso-C17) + Glycerol  (cytosol)
   Genes: BCERE0030_RS09765 or BCERE0030_RS02780 or BCERE0030_RS05740 or BCERE0030_RS08570 or BCERE0030_RS26620 or BCERE0030_RS04535 or BCERE0030_RS25100

26. Glycerol Kinase, EC 2.7.1.30
   ATP + Glycerol → ADP + Glycerol 3-phosphate + H+  (cytosol)
   Genes: BCERE0030_RS04750

27. glycerol-3-phosphate acyltransferase (C12:0), EC 2.3.1.15
   Dodecanoyl-ACP (n-C12:0ACP) + Glycerol 3-phosphate → 1-acyl-sn-glycerol 3-phosphate(2-) + acyl carrier protein  (cytosol)
   Genes: BCERE0030_RS16270 and BCERE0030_RS17695

28. 1-tetradecanoyl-sn-glycerol 3-phosphate O-acyltransferase (n-C12:0), EC 2.3.1.51
   1-acyl-sn-glycerol 3-phosphate(2-) + Dodecanoyl-ACP (n-C12:0ACP) → acyl carrier protein + 1,2-didodecanoyl-sn-glycerol 3-phosphate  (cytosol)
   Genes: BCERE0030_RS01080 or BCERE0030_RS10610

29. CDP-diacylglycerol synthetase (n-C12:0), EC 2.7.7.41
   CTP + H+ + 1,2-didodecanoyl-sn-glycerol 3-phosphate → CDP-1,2-didodecanoylglycerol + Diphosphate  (cytosol)
   Genes: BCERE0030_RS17665

30. Phosphatidylglycerol synthase (n-C12:0), EC 2.7.8.5
   CDP-1,2-didodecanoylglycerol + Glycerol 3-phosphate → CMP + H+ + Phosphatidylglycerophosphate (didodecanoyl, n-C12:0)  (cytosol)
   Genes: BCERE0030_RS17435

31. phosphatidylglycerol phosphate phosphatase (n-C14:0), EC 3.1.3.27
   H2O + Phosphatidylglycerophosphate (didodecanoyl, n-C12:0) → Phosphatidylglycerol (didodecanoyl, n-C12:0) + phosphate  (cytosol)
   Genes: BCERE0030_RS10905 or BCERE0030_RS22385 or BCERE0030_RS06195

32. Phosphatidylserine syntase (n-C12:0), EC 2.7.8.8
   CDP-1,2-didodecanoylglycerol + L-serine → CMP + H+ + phosphatidylserine (didodecanoyl, n-C12:0)  (cytosol)
   Genes: BCERE0030_RS29955 or BCERE0030_RS04370 or BCERE0030_RS12705 or BCERE0030_RS06860

33. Phosphatidylserine decarboxylase (n-C12:0), EC 4.1.1.65
   H+ + phosphatidylserine (didodecanoyl, n-C12:0) → CO2 + phosphatidylethanolamine (didodecanoyl, n-C12:0)  (cytosol)
   Genes: BCERE0030_RS20225

34. Lysophospholipase L1 (2-acylglycerophosphotidate, n-C12:0), EC 3.1.1.5
   1-acyl-sn-glycerol 3-phosphate(2-) + H2O → laurate + Glycerol 3-phosphate + H+  (cytosol)
   Genes: BCERE0030_RS08850 or BCERE0030_RS22350

35. glycerol-3-phosphate acyltransferase (C14:0), EC 2.3.1.15
   Glycerol 3-phosphate + Myristoyl-ACP (n-C14:0ACP) → 1-tetradecanoyl-sn-glycerol 3-phosphate + acyl carrier protein  (cytosol)
   Genes: BCERE0030_RS16270 and BCERE0030_RS17695

36. 1-tetradecanoyl-sn-glycerol 3-phosphate O-acyltransferase (n-C14:0), EC 2.3.1.51
   1-tetradecanoyl-sn-glycerol 3-phosphate + Myristoyl-ACP (n-C14:0ACP) → acyl carrier protein + 1,2-ditetradecanoyl-sn-glycerol 3-phosphate  (cytosol)
   Genes: BCERE0030_RS10610 or BCERE0030_RS01080

37. Lysophospholipase L1 (2-acylglycerophosphotidate, n-C14:0), EC 3.1.1.5
   1-tetradecanoyl-sn-glycerol 3-phosphate + H2O → Glycerol 3-phosphate + H+ + tetradecanoate (n-C14:0)  (cytosol)
   Genes: BCERE0030_RS22350 or BCERE0030_RS08850

38. glycerol-3-phosphate acyltransferase (C14:1), EC 2.3.1.15
   Glycerol 3-phosphate + cis-tetradec-7-enoyl-[acyl-carrier protein] (n-C14:1) → 1-tetradec-7-enoyl-sn-glycerol 3-phosphate + acyl carrier protein  (cytosol)
   Genes: BCERE0030_RS16270 and BCERE0030_RS17695

39. 1-tetradec-7-enoyl-sn-glycerol 3-phosphate O-acyltransferase (n-C14:1), EC 2.3.1.51
   1-tetradec-7-enoyl-sn-glycerol 3-phosphate + cis-tetradec-7-enoyl-[acyl-carrier protein] (n-C14:1) → acyl carrier protein + 1,2-ditetradec-7-enoyl-sn-glycerol 3-phosphate  (cytosol)
   Genes: BCERE0030_RS01080 or BCERE0030_RS10610

40. CDP-diacylglycerol synthetase (n-C14:1), EC 2.7.7.41
   CTP + H+ + 1,2-ditetradec-7-enoyl-sn-glycerol 3-phosphate → CDP-1,2-ditetradec-7-enoylglycerol + Diphosphate  (cytosol)
   Genes: BCERE0030_RS17665

41. Phosphatidylglycerol synthase (n-C14:1), EC 2.7.8.5
   CDP-1,2-ditetradec-7-enoylglycerol + Glycerol 3-phosphate → CMP + H+ + Phosphatidylglycerophosphate (ditetradec-7-enoyl, n-C14:1)  (cytosol)
   Genes: BCERE0030_RS17435

42. phosphatidylglycerol phosphate phosphatase (n-C14:1), EC 3.1.3.27
   H2O + Phosphatidylglycerophosphate (ditetradec-7-enoyl, n-C14:1) → Phosphatidylglycerol (ditetradec-7-enoyl, n-C14:1) + phosphate  (cytosol)
   Genes: BCERE0030_RS10905 or BCERE0030_RS22385 or BCERE0030_RS06195

43. Phosphatidylserine syntase (n-C14:1), EC 2.7.8.8
   CDP-1,2-ditetradec-7-enoylglycerol + L-serine → CMP + H+ + phosphatidylserine (ditetradec-7-enoyl, n-C14:1)  (cytosol)
   Genes: BCERE0030_RS29955 or BCERE0030_RS04370 or BCERE0030_RS12705 or BCERE0030_RS06860

44. Phosphatidylserine decarboxylase (n-C14:1), EC 4.1.1.65
   H+ + phosphatidylserine (ditetradec-7-enoyl, n-C14:1) → CO2 + phosphatidylethanolamine (ditetradec-7-enoyl, n-C14:1)  (cytosol)
   Genes: BCERE0030_RS20225

45. Lysophospholipase L1 (2-acylglycerophosphotidate, n-C14:1), EC 3.1.1.5
   1-tetradec-7-enoyl-sn-glycerol 3-phosphate + H2O → Glycerol 3-phosphate + H+ + tetradecenoate (n-C14:1)  (cytosol)
   Genes: BCERE0030_RS08850 or BCERE0030_RS22350

46. glycerol-3-phosphate acyltransferase (C16:0), EC 2.3.1.15
   Glycerol 3-phosphate + Palmitoyl-ACP (n-C16:0ACP) → 1-hexadecanoyl-sn-glycerol 3-phosphate + acyl carrier protein  (cytosol)
   Genes: BCERE0030_RS17695 and BCERE0030_RS16270

47. palmitoyl-1-acylglycerol-3-phosphate O-acyltransferase, EC 2.3.1.51
   1-hexadecanoyl-sn-glycerol 3-phosphate + Palmitoyl-CoA (n-C16:0CoA) → CoA + 1,2-dihexadecanoyl-sn-glycerol 3-phosphate  (cytosol)
   Genes: BCERE0030_RS10610 or BCERE0030_RS01080

48. CDP-diacylglycerol synthetase (n-C16:0), EC 2.7.7.41
   CTP + H+ + 1,2-dihexadecanoyl-sn-glycerol 3-phosphate → CDP-1,2-dihexadecanoylglycerol + Diphosphate  (cytosol)
   Genes: BCERE0030_RS17665

49. Phosphatidylglycerol synthase (n-C16:0), EC 2.7.8.5
   CDP-1,2-dihexadecanoylglycerol + Glycerol 3-phosphate → CMP + H+ + Phosphatidylglycerophosphate (dihexadecanoyl, n-C16:0)  (cytosol)
   Genes: BCERE0030_RS17435

50. phosphatidylglycerol phosphate phosphatase (n-C16:0), EC 3.1.3.27
   H2O + Phosphatidylglycerophosphate (dihexadecanoyl, n-C16:0) → Phosphatidylglycerol (dihexadecanoyl, n-C16:0) + phosphate  (cytosol)
   Genes: BCERE0030_RS10905 or BCERE0030_RS22385 or BCERE0030_RS06195

51. Phosphatidylserine syntase (n-C16:0), EC 2.7.8.8
   CDP-1,2-dihexadecanoylglycerol + L-serine → CMP + H+ + phosphatidylserine (dihexadecanoyl, n-C16:0)  (cytosol)
   Genes: BCERE0030_RS04370 or BCERE0030_RS29955 or BCERE0030_RS12705 or BCERE0030_RS06860

52. Phosphatidylserine decarboxylase (n-C16:0), EC 4.1.1.65
   H+ + phosphatidylserine (dihexadecanoyl, n-C16:0) → CO2 + phosphatidylethanolamine (dihexadecanoyl, n-C16:0)  (cytosol)
   Genes: BCERE0030_RS20225

53. 1-hexadecanoyl-sn-glycerol 3-phosphate O-acyltransferase (n-C16:0), EC 2.3.1.51
   1-hexadecanoyl-sn-glycerol 3-phosphate + Palmitoyl-ACP (n-C16:0ACP) → acyl carrier protein + 1,2-dihexadecanoyl-sn-glycerol 3-phosphate  (cytosol)
   Genes: BCERE0030_RS01080 or BCERE0030_RS10610

54. Lysophospholipase L1 (2-acylglycerophosphotidate, n-C16:0), EC 3.1.1.5
   1-hexadecanoyl-sn-glycerol 3-phosphate + H2O → Glycerol 3-phosphate + H+ + Hexadecanoate (n-C16:0)  (cytosol)
   Genes: BCERE0030_RS08850 or BCERE0030_RS22350

55. glycerol-3-phosphate acyltransferase (C16:1), EC 2.3.1.15
   Glycerol 3-phosphate + cis-hexadec-9-enoyl-[acyl-carrier protein] (n-C16:1) → 1-hexadec-9-enoyl-sn-glycerol 3-phosphate + acyl carrier protein  (cytosol)
   Genes: BCERE0030_RS17695 and BCERE0030_RS16270

56. 1-hexadec-7-enoyl-sn-glycerol 3-phosphate O-acyltransferase (n-C16:1), EC 2.3.1.51
   1-hexadec-9-enoyl-sn-glycerol 3-phosphate + cis-hexadec-9-enoyl-[acyl-carrier protein] (n-C16:1) → acyl carrier protein + 1,2-dihexadec-9-enoyl-sn-glycerol 3-phosphate  (cytosol)
   Genes: BCERE0030_RS10610 or BCERE0030_RS01080

57. CDP-diacylglycerol synthetase (n-C16:1), EC 2.7.7.41
   CTP + H+ + 1,2-dihexadec-9-enoyl-sn-glycerol 3-phosphate → CDP-1,2-dihexadec-9-enoylglycerol + Diphosphate  (cytosol)
   Genes: BCERE0030_RS17665

58. Phosphatidylglycerol synthase (n-C16:1), EC 2.7.8.5
   CDP-1,2-dihexadec-9-enoylglycerol + Glycerol 3-phosphate → CMP + H+ + Phosphatidylglycerophosphate (dihexadec-9-enoyl, n-C16:1)  (cytosol)
   Genes: BCERE0030_RS17435

59. phosphatidylglycerol phosphate phosphatase (n-C16:1), EC 3.1.3.27
   H2O + Phosphatidylglycerophosphate (dihexadec-9-enoyl, n-C16:1) → Phosphatidylglycerol (dihexadec-9-enoyl, n-C16:1) + phosphate  (cytosol)
   Genes: BCERE0030_RS06195 or BCERE0030_RS10905 or BCERE0030_RS22385

60. Phosphatidylserine syntase (n-C16:1), EC 2.7.8.8
   CDP-1,2-dihexadec-9-enoylglycerol + L-serine → CMP + H+ + phosphatidylserine (dihexadec-9-enoyl, n-C16:1)  (cytosol)
   Genes: BCERE0030_RS12705 or BCERE0030_RS04370 or BCERE0030_RS29955 or BCERE0030_RS06860

61. Phosphatidylserine decarboxylase (n-C16:1), EC 4.1.1.65
   H+ + phosphatidylserine (dihexadec-9-enoyl, n-C16:1) → CO2 + phosphatidylethanolamine (dihexadec-9enoyl, n-C16:1)  (cytosol)
   Genes: BCERE0030_RS20225

62. Lysophospholipase L1 (2-acylglycerophosphotidate, n-C16:1), EC 3.1.1.5
   1-hexadec-9-enoyl-sn-glycerol 3-phosphate + H2O → Glycerol 3-phosphate + H+ + Hexadecenoate (n-C16:1)  (cytosol)
   Genes: BCERE0030_RS08850 or BCERE0030_RS22350

63. glycerol-3-phosphate acyltransferase (C18:0), EC 2.3.1.15
   Glycerol 3-phosphate + Octadecanoyl-ACP (n-C18:0ACP) → 1-octadecanoyl-sn-glycerol 3-phosphate + acyl carrier protein  (cytosol)
   Genes: BCERE0030_RS16270 and BCERE0030_RS17695

64. stearoyl-1-acylglycerol-3-phosphate O-acyltransferase, EC 2.3.1.51
   1-octadecanoyl-sn-glycerol 3-phosphate + Stearoyl-CoA (n-C18:0CoA) → CoA + 1,2-dioctadecanoyl-sn-glycerol 3-phosphate  (cytosol)
   Genes: BCERE0030_RS01080 or BCERE0030_RS10610

65. CDP-diacylglycerol synthetase (n-C18:0), EC 2.7.7.41
   CTP + H+ + 1,2-dioctadecanoyl-sn-glycerol 3-phosphate → CDP-1,2-dioctadecanoylglycerol + Diphosphate  (cytosol)
   Genes: BCERE0030_RS17665

66. Phosphatidylglycerol synthase (n-C18:0), EC 2.7.8.5
   CDP-1,2-dioctadecanoylglycerol + Glycerol 3-phosphate → CMP + H+ + Phosphatidylglycerophosphate (dioctadecanoyl, n-C18:0)  (cytosol)
   Genes: BCERE0030_RS17435

67. phosphatidylglycerol phosphate phosphatase (n-C18:0), EC 3.1.3.27
   H2O + Phosphatidylglycerophosphate (dioctadecanoyl, n-C18:0) → Phosphatidylglycerol (dioctadecanoyl, n-C18:0) + phosphate  (cytosol)
   Genes: BCERE0030_RS22385 or BCERE0030_RS10905 or BCERE0030_RS06195

68. Phosphatidylserine syntase (n-C18:0), EC 2.7.8.8
   CDP-1,2-dioctadecanoylglycerol + L-serine → CMP + H+ + phosphatidylserine (dioctadecanoyl, n-C18:0)  (cytosol)
   Genes: BCERE0030_RS06860 or BCERE0030_RS12705 or BCERE0030_RS04370 or BCERE0030_RS29955

69. Phosphatidylserine decarboxylase (n-C18:0), EC 4.1.1.65
   H+ + phosphatidylserine (dioctadecanoyl, n-C18:0) → CO2 + phosphatidylethanolamine (dioctadecanoyl, n-C18:0)  (cytosol)
   Genes: BCERE0030_RS20225

70. Phosphatidate phosphatase (n-C18:0), EC 3.1.3.4
   H2O + 1,2-dioctadecanoyl-sn-glycerol 3-phosphate → 1,2-Diacyl-sn-glycerol (dioctadecanoyl, n-C18:0) + phosphate  (cytosol)

71. diacylglycerol kinase (n-C18:0), EC 2.7.1.107
   1,2-Diacyl-sn-glycerol (dioctadecanoyl, n-C18:0) + ATP → ADP + H+ + 1,2-dioctadecanoyl-sn-glycerol 3-phosphate  (cytosol)
   Genes: BCERE0030_RS19980

72. 1-octadecanoyl-sn-glycerol 3-phosphate O-acyltransferase (n-C18:0), EC 2.3.1.51
   1-octadecanoyl-sn-glycerol 3-phosphate + Octadecanoyl-ACP (n-C18:0ACP) → acyl carrier protein + 1,2-dioctadecanoyl-sn-glycerol 3-phosphate  (cytosol)
   Genes: BCERE0030_RS10610 or BCERE0030_RS01080

73. Lysophospholipase L1 (2-acylglycerophosphotidate, n-C18:0), EC 3.1.1.5
   1-octadecanoyl-sn-glycerol 3-phosphate + H2O → Glycerol 3-phosphate + H+ + octadecanoate (n-C18:0)  (cytosol)
   Genes: BCERE0030_RS22350 or BCERE0030_RS08850

74. glycerol-3-phosphate acyltransferase (C18:1), EC 2.3.1.15
   Glycerol 3-phosphate + cis-octadec-11-enoyl-[acyl-carrier protein] (n-C18:1) → 1-octadec-11-enoyl-sn-glycerol 3-phosphate + acyl carrier protein  (cytosol)
   Genes: BCERE0030_RS17695 and BCERE0030_RS16270

75. 1-octadec-7-enoyl-sn-glycerol 3-phosphate O-acyltransferase (n-C18:1), EC 2.3.1.51
   1-octadec-11-enoyl-sn-glycerol 3-phosphate + cis-octadec-11-enoyl-[acyl-carrier protein] (n-C18:1) → acyl carrier protein + 1,2-dioctadec-11-enoyl-sn-glycerol 3-phosphate  (cytosol)
   Genes: BCERE0030_RS10610 or BCERE0030_RS01080

76. CDP-diacylglycerol synthetase (n-C18:1), EC 2.7.7.41
   CTP + H+ + 1,2-dioctadec-11-enoyl-sn-glycerol 3-phosphate → CDP-1,2-dioctadec-11-enoylglycerol + Diphosphate  (cytosol)
   Genes: BCERE0030_RS17665

77. Phosphatidylglycerol synthase (n-C18:1), EC 2.7.8.5
   CDP-1,2-dioctadec-11-enoylglycerol + Glycerol 3-phosphate → CMP + H+ + Phosphatidylglycerophosphate (dioctadec-11-enoyl, n-C18:1)  (cytosol)
   Genes: BCERE0030_RS17435

78. phosphatidylglycerol phosphate phosphatase (n-C18:1), EC 3.1.3.27
   H2O + Phosphatidylglycerophosphate (dioctadec-11-enoyl, n-C18:1) → Phosphatidylglycerol (dioctadec-11-enoyl, n-C18:1) + phosphate  (cytosol)
   Genes: BCERE0030_RS22385 or BCERE0030_RS10905 or BCERE0030_RS06195

79. Phosphatidylserine syntase (n-C18:1), EC 2.7.8.8
   CDP-1,2-dioctadec-11-enoylglycerol + L-serine → CMP + H+ + phosphatidylserine (dioctadec-11-enoyl, n-C18:1)  (cytosol)
   Genes: BCERE0030_RS04370 or BCERE0030_RS29955 or BCERE0030_RS12705 or BCERE0030_RS06860

80. Phosphatidylserine decarboxylase (n-C18:1), EC 4.1.1.65
   H+ + phosphatidylserine (dioctadec-11-enoyl, n-C18:1) → CO2 + phosphatidylethanolamine (dioctadec-11-enoyl, n-C18:1)  (cytosol)
   Genes: BCERE0030_RS20225

81. Lysophospholipase L1 (2-acylglycerophosphotidate, n-C18:1), EC 3.1.1.5
   1-octadec-11-enoyl-sn-glycerol 3-phosphate + H2O → Glycerol 3-phosphate + H+ + octadecenoate (n-C18:1)  (cytosol)
   Genes: BCERE0030_RS22350 or BCERE0030_RS08850

82. anteisopentadecanoyl-glycerol-3-phosphate O-acyltransferase, EC 2.3.1.15
   fa4coa,Anteiso-C15:0 CoA Anteisopentadecanoyl-CoA + Glycerol 3-phosphate + H+ → 1-anteisopentadecanoyl-sn-glycerol 3-phosphate (12-methyl-tetradecanoyl, anteiso-C15) + CoA  (cytosol)
   Genes: BCERE0030_RS16270 and BCERE0030_RS17695

83. anteisopentadecanoyl-1-acylglycerol-3-phosphate O-acyltransferase, EC 2.3.1.51
   1-anteisopentadecanoyl-sn-glycerol 3-phosphate (12-methyl-tetradecanoyl, anteiso-C15) + fa4coa,Anteiso-C15:0 CoA Anteisopentadecanoyl-CoA → CoA + H+ + 1,2-dianteisopentadecanoyl-sn-glycerol 3-phosphate (12-methyl-tetradecanoyl, anteiso-C15)  (cytosol)
   Genes: BCERE0030_RS01080 or BCERE0030_RS10610

84. anteisopentadecanoyl-phosphatidate cytidylyltransferase, EC 2.7.7.41
   CTP + H+ + 1,2-dianteisopentadecanoyl-sn-glycerol 3-phosphate (12-methyl-tetradecanoyl, anteiso-C15) → CDP-1,2-dianteisopentadecanoylglycerol (12-methyl-tetradecanoyl, anteiso-C15) + Diphosphate  (cytosol)
   Genes: BCERE0030_RS17665

85. anteisopentadecanoyl-CDPdiacylglycerolsn-glycerol-3-phosphate 3-phosphatidyltransferase, EC 2.7.8.5
   CDP-1,2-dianteisopentadecanoylglycerol (12-methyl-tetradecanoyl, anteiso-C15) + Glycerol 3-phosphate → CMP + H+ + Phosphatidylglycerophosphate (12-methyl-tetradecanoyl, anteiso-C15)  (cytosol)
   Genes: BCERE0030_RS17435

86. anteisopentadecanoyl-Phosphatidylglycerophosphate phosphohydrolase, EC 3.1.3.27
   H2O + Phosphatidylglycerophosphate (12-methyl-tetradecanoyl, anteiso-C15) → Phosphatidylglycerol (12-methyl-tetradecanoyl, anteiso-C15) + phosphate  (cytosol)
   Genes: BCERE0030_RS06195 or BCERE0030_RS10905 or BCERE0030_RS22385

87. anteisopentadecanoyl-CDPdiacylglycerol-serine O-phosphatidyltransferase, EC 2.7.8.8
   CDP-1,2-dianteisopentadecanoylglycerol (12-methyl-tetradecanoyl, anteiso-C15) + L-serine → CMP + H+ + Phosphatidylserine (12-methyl-tetradecanoyl, anteiso-C15)  (cytosol)
   Genes: BCERE0030_RS12705 or BCERE0030_RS29955 or BCERE0030_RS04370 or BCERE0030_RS06860

88. anteisopentadecanoyl-phosphatidylserine decarboxylase, EC 4.1.1.65
   H+ + Phosphatidylserine (12-methyl-tetradecanoyl, anteiso-C15) → CO2 + Phosphatidylethanolamine (12-methyl-tetradecanoyl, anteiso-C15)  (cytosol)
   Genes: BCERE0030_RS20225

89. anteisoheptadecanoyl-glycerol-3-phosphate O-acyltransferase, EC 2.3.1.15
   fa12coa,Anteiso-C17:0 CoA Anteisoheptadecanoyl-CoA + Glycerol 3-phosphate → 1-anteisoheptadecanoyl-sn-glycerol 3-phosphate (14-methyl-hexadecanoyl, anteiso-C17) + CoA  (cytosol)
   Genes: BCERE0030_RS17695 and BCERE0030_RS16270

90. anteisoheptadecanoyl-1-acylglycerol-3-phosphate O-acyltransferase, EC 2.3.1.51
   1-anteisoheptadecanoyl-sn-glycerol 3-phosphate (14-methyl-hexadecanoyl, anteiso-C17) + fa12coa,Anteiso-C17:0 CoA Anteisoheptadecanoyl-CoA → CoA + 1,2-dianteisoheptadecanoyl-sn-glycerol 3-phosphate (14-methyl-hexadecanoyl, anteiso-C17)  (cytosol)
   Genes: BCERE0030_RS01080 or BCERE0030_RS10610

91. anteisoheptadecanoyl-phosphatidate cytidylyltransferase, EC 2.7.7.41
   CTP + H+ + 1,2-dianteisoheptadecanoyl-sn-glycerol 3-phosphate (14-methyl-hexadecanoyl, anteiso-C17) → CDP-1,2-dianteisoheptadecanoylglycerol (14-methyl-hexadecanoyl, anteiso-C17) + Diphosphate  (cytosol)
   Genes: BCERE0030_RS17665

92. anteisoheptadecanoyl-CDPdiacylglycerolsn-glycerol-3-phosphate 3-phosphatidyltransferase, EC 2.7.8.5
   CDP-1,2-dianteisoheptadecanoylglycerol (14-methyl-hexadecanoyl, anteiso-C17) + Glycerol 3-phosphate → CMP + H+ + Phosphatidylglycerophosphate (14-methyl-hexadecanoyl, anteiso-C17)  (cytosol)
   Genes: BCERE0030_RS17435

93. anteisoheptadecanoyl-Phosphatidylglycerophosphate phosphohydrolase, EC 3.1.3.27
   H2O + Phosphatidylglycerophosphate (14-methyl-hexadecanoyl, anteiso-C17) → Phosphatidylglycerol (14-methyl-hexadecanoyl, anteiso-C17) + phosphate  (cytosol)
   Genes: BCERE0030_RS06195 or BCERE0030_RS22385 or BCERE0030_RS10905

94. anteisoheptadecanoyl-CDPdiacylglycerol-serine O-phosphatidyltransferase, EC 2.7.8.8
   CDP-1,2-dianteisoheptadecanoylglycerol (14-methyl-hexadecanoyl, anteiso-C17) + L-serine → CMP + H+ + Phosphatidylserine (14-methyl-hexadecanoyl, anteiso-C17)  (cytosol)
   Genes: BCERE0030_RS06860 or BCERE0030_RS29955 or BCERE0030_RS04370 or BCERE0030_RS12705

95. anteisoheptadecanoyl-phosphatidylserine decarboxylase, EC 4.1.1.65
   H+ + Phosphatidylserine (14-methyl-hexadecanoyl, anteiso-C17) → CO2 + Phosphatidylethanolamine (14-methyl-hexadecanoyl, anteiso-C17)  (cytosol)
   Genes: BCERE0030_RS20225

Subsystem: Glycerophospholipid metabolism